One subsystem of AGORA 1.03 Fusobacterium nucleatum subsp. animalis 3_1_33, a genome-scale metabolic model of Fusobacterium nucleatum subsp. animalis 3_1_33: 119 reactions and 109 genes.

reaction | equation | compartment | EC | gene rule | PMID
Demand for ATP, Cytosolic | ATP + H2O -> ADP + H+ + phosphate | cytosol | - | - | -
DNA replication | -> DNA replication | cytosol | - | 469603.3.peg.1088 or 469603.3.peg.111 or 469603.3.peg.1158 or 469603.3.peg.1481 or (469603.3.peg.1482 and 469603.3.peg.1486) or 469603.3.peg.157 or (469603.3.peg.1790 and 469603.3.peg.979 and 469603.3.peg.980) or (469603.3.peg.297 and 469603.3.peg.784) or 469603.3.peg.313 or 469603.3.peg.416 or 469603.3.peg.564 or 469603.3.peg.650 or (469603.3.peg.706 and 469603.3.peg.707) or 469603.3.peg.832 or 469603.3.peg.841 | -
Protein biosynthesis | -> Protein biosynthesis | cytosol | - | 469603.3.peg.1027 and 469603.3.peg.1035 and 469603.3.peg.1036 and 469603.3.peg.1037 and 469603.3.peg.1121 and 469603.3.peg.113 and 469603.3.peg.114 and 469603.3.peg.115 and 469603.3.peg.1156 and 469603.3.peg.1228 and 469603.3.peg.1246 and 469603.3.peg.1300 and 469603.3.peg.1309 and 469603.3.peg.1310 and 469603.3.peg.1311 and 469603.3.peg.1312 and 469603.3.peg.1313 and 469603.3.peg.1314 and 469603.3.peg.1315 and 469603.3.peg.1316 and 469603.3.peg.1317 and 469603.3.peg.1318 and 469603.3.peg.1319 and 469603.3.peg.1320 and 469603.3.peg.1321 and 469603.3.peg.1322 and 469603.3.peg.1323 and 469603.3.peg.1324 and 469603.3.peg.1325 and 469603.3.peg.1326 and 469603.3.peg.1327 and 469603.3.peg.1328 and 469603.3.peg.1329 and 469603.3.peg.1354 and 469603.3.peg.1421 and 469603.3.peg.1422 and 469603.3.peg.1424 and 469603.3.peg.1441 and 469603.3.peg.1478 and 469603.3.peg.1479 and 469603.3.peg.1487 and 469603.3.peg.1606 and 469603.3.peg.1615 and 469603.3.peg.167 and 469603.3.peg.1676 and 469603.3.peg.1678 and 469603.3.peg.1765 and 469603.3.peg.1807 and 469603.3.peg.1808 and 469603.3.peg.1809 and 469603.3.peg.1813 and 469603.3.peg.1828 and 469603.3.peg.1940 and 469603.3.peg.1951 and 469603.3.peg.1952 and 469603.3.peg.2059 and 469603.3.peg.2082 and 469603.3.peg.2095 and 469603.3.peg.2096 and 469603.3.peg.261 and 469603.3.peg.275 and 469603.3.peg.277 and 469603.3.peg.278 and 469603.3.peg.279 and 469603.3.peg.280 and 469603.3.peg.403 and 469603.3.peg.404 and 469603.3.peg.407 and 469603.3.peg.408 and 469603.3.peg.464 and 469603.3.peg.465 and 469603.3.peg.559 and 469603.3.peg.663 and 469603.3.peg.665 and 469603.3.peg.855 and 469603.3.peg.877 and 469603.3.peg.893 | -
RNA transcription | -> RNA transcription | cytosol | - | 469603.3.peg.1131 and 469603.3.peg.1488 and 469603.3.peg.1740 and 469603.3.peg.1804 and 469603.3.peg.1805 and 469603.3.peg.1806 and 469603.3.peg.2004 and 469603.3.peg.276 and 469603.3.peg.312 and 469603.3.peg.420 and 469603.3.peg.749 and 469603.3.peg.803 | -
Boundary reactions, cytosol, leaves the system: 4-Hydroxy-benzyl alcohol; S-Adenosyl-4-methylthio-2-oxobutanoate; Biotin; cardiolipin (tetratetradecanoyl, n-C14:0); cardiolipin (tetrahexadecanoyl, n-C16:0); cardiolipin (tetraoctadecanoyl, n-C18:0); cardiolipin (14-methyl-pentadecanoyl, iso-C16); 5-Deoxyadenosine.
Boundary reactions, cytosol, both ways: 4,5-dihydroxy-2,3-pentanedione; Produced biomass; 5,6-Dimethylbenzimidazole; Sulfur.
Boundary reactions, extracellular space, both ways: 1,5-Diaminopentane; 4-Aminobutanoate; acetate; acetoacetate; N-acetyl-D-glucosamine; Adenine; Adenosylcobalamin; L-alanine; L-alanyl-L-aspartate; L-alanyl-L-glutamine; L-alanyl-L-glutamate; L-alanylglycine; L-alanyl-L-histidine; L-alanyl-L-leucine; L-alanyl-L-threonine; L-argininium(1+); L-asparagine; L-aspartate(1-); Biotin; butanol; butyrate; calcium(2+); Cob(I)alamin; Cob(II)alamin; Cadmium; L-cysteinylglycine; Citrate; Chloride; carbon dioxide; Co2+; chromate; Cu2+; L-cysteine; 2-deoxy-D-ribose; etha; Fe2+; Fe3+; Formate; D-Fructose; D-Galactose; glycolaldehyde; L-glutamine; L-glutamate(1-); Glutarate; Glycine; Glycyl-L-asparagine; Glycyl-L-aspartate; Glycerol; Gly-Cys; Glycyl-L-glutamine; Glycyl-L-glutamate; Glycylleucine; Glycyl-L-methionine; Glycylphenylalanine; Glycylproline; Glycyl-L-tyrosine; proton; Water; Hydrogen sulfide; Hexadecanoate (n-C16:0); Hg2+; L-histidine; Hypoxanthine; L-isoleucine; Indole; potassium; (R)-lactate; L-leucine; L-lysinium(1+); D-Methionine; L-methionine; L-methionyl-L-alanine; L-methionine-R-sulfoxide; L-Methionine Sulfoxide; magnesium; Mn2+; Sodium; Nicotinate; Ammonium; O2; octadecanoate (n-C18:0); Ornithine; Lead; L-phenylalanine; hydrogenphosphate; (R)-Pantothenate; propionate; L-proline; Putrescine; pyruvate; D-ribose; L-serine; sulfate; Spermidine; Succinate; L-threonine; L-tryptophan; tetradecanoate (n-C14:0); L-tyrosine; uracil; Urea; L-valine; Zinc.

Genes: 469603.3.peg.1088, 469603.3.peg.111, 469603.3.peg.1158, 469603.3.peg.1481, 469603.3.peg.1482, 469603.3.peg.1486, 469603.3.peg.157, 469603.3.peg.1790, 469603.3.peg.979, 469603.3.peg.980, 469603.3.peg.297, 469603.3.peg.784, 469603.3.peg.313, 469603.3.peg.416, 469603.3.peg.564, 469603.3.peg.650, 469603.3.peg.706, 469603.3.peg.707, 469603.3.peg.832, 469603.3.peg.841, 469603.3.peg.1027, 469603.3.peg.1035, 469603.3.peg.1036, 469603.3.peg.1037, 469603.3.peg.1121, 469603.3.peg.113, 469603.3.peg.114, 469603.3.peg.115, 469603.3.peg.1156, 469603.3.peg.1228, 469603.3.peg.1246, 469603.3.peg.1300, 469603.3.peg.1309, 469603.3.peg.1310, 469603.3.peg.1311, 469603.3.peg.1312, 469603.3.peg.1313, 469603.3.peg.1314, 469603.3.peg.1315, 469603.3.peg.1316, 469603.3.peg.1317, 469603.3.peg.1318, 469603.3.peg.1319, 469603.3.peg.1320, 469603.3.peg.1321, 469603.3.peg.1322, 469603.3.peg.1323, 469603.3.peg.1324, 469603.3.peg.1325, 469603.3.peg.1326, 469603.3.peg.1327, 469603.3.peg.1328, 469603.3.peg.1329, 469603.3.peg.1354, 469603.3.peg.1421, 469603.3.peg.1422, 469603.3.peg.1424, 469603.3.peg.1441, 469603.3.peg.1478, 469603.3.peg.1479, 469603.3.peg.1487, 469603.3.peg.1606, 469603.3.peg.1615, 469603.3.peg.167, 469603.3.peg.1676, 469603.3.peg.1678, 469603.3.peg.1765, 469603.3.peg.1807, 469603.3.peg.1808, 469603.3.peg.1809, 469603.3.peg.1813, 469603.3.peg.1828, 469603.3.peg.1940, 469603.3.peg.1951, 469603.3.peg.1952, 469603.3.peg.2059, 469603.3.peg.2082, 469603.3.peg.2095, 469603.3.peg.2096, 469603.3.peg.261, 469603.3.peg.275, 469603.3.peg.277, 469603.3.peg.278, 469603.3.peg.279, 469603.3.peg.280, 469603.3.peg.403, 469603.3.peg.404, 469603.3.peg.407, 469603.3.peg.408, 469603.3.peg.464, 469603.3.peg.465, 469603.3.peg.559, 469603.3.peg.663, 469603.3.peg.665, 469603.3.peg.855, 469603.3.peg.877, 469603.3.peg.893, 469603.3.peg.1131, 469603.3.peg.1488, 469603.3.peg.1740, 469603.3.peg.1804, 469603.3.peg.1805, 469603.3.peg.1806, 469603.3.peg.2004, 469603.3.peg.276, 469603.3.peg.312, 469603.3.peg.420, 469603.3.peg.749, 469603.3.peg.803

Subsystem: Exchange/demand reaction